Path2Models BMID000000142669: Histidine metabolism
Organism: Chamaesiphon minutus PCC 6605
11 reactions and 12 genes.
The model assigns no subsystems; reactions are grouped by the KEGG pathway of their KEGG reaction, so a group may be only a fragment of its pathway. Arrows are two-way because the pipeline did not curate directions.

- H2O + N(tele)-methylhistaminium + dioxygen <=> NH4(+) + hydrogen peroxide + 1-methylimidazole-4-acetaldehyde in the intracellular. N-Methylhistamine:oxygen oxidoreductase (deaminating) (copper-containing) (EC 1.4.3.4), encoded by Cha6605_1481 or Cha6605_2921.
- ATP + 5-phosphoribosyl diphosphate <=> diphosphate(3-) + 1-(5-phospho-D-ribosyl)-ATP in the intracellular. 1-(5-phospho-D-ribosyl)-ATP:diphosphate phospho-alpha-D-ribosyl-transferase (EC 2.4.2.17), encoded by Cha6605_2868 or Cha6605_4172.
- H(+) + diphosphate(3-) + 1-(5-phosphoribosyl)-5'-AMP <=> 1-(5-phospho-D-ribosyl)-ATP + H2O in the intracellular. Phosphoribosyl-ATP pyrophosphohydrolase (EC 3.6.1.31), encoded by Cha6605_4179.
- 3-(imidazol-4-yl)-2-oxopropyl phosphate(2-) + L-glutamate <=> L-histidinol phosphate(1-) + 2-oxoglutarate in the intracellular. 5-Amino-2-oxopentanoate:2-oxoglutarate aminotransferase (EC 2.6.1.9), encoded by Cha6605_4010.
- 3-(imidazol-4-yl)-2-oxopropyl phosphate(2-) + H2O <=> D-erythro-1-(imidazol-4-yl)glycerol 3-phosphate(2-) in the intracellular. D-erythro-1-(Imidazol-4-yl)glycerol 3-phosphate hydro-lyase (EC 4.2.1.19), encoded by Cha6605_4399.
- H(+) + D-erythro-1-(imidazol-4-yl)glycerol 3-phosphate(2-) + 5-amino-1-(5-phospho-D-ribosyl)imidazole-4-carboxamide(2-) + L-glutamate <=> 5-[(5-phospho-1-deoxy-D-ribulos-1-ylimino)methylamino]-1-(5-phospho-D-ribosyl)imidazole-4-carboxamide + L-glutamine zwitterion in the intracellular. R04558 (EC 2.4.2.-, 4.1.3.-), encoded by Cha6605_2713 or Cha6605_4662.
- 1-(5-phospho-D-ribosyl)-5-[(5-phospho-D-ribosylamino)methylideneamino]imidazole-4-carboxamide(4-) <=> 5-[(5-phospho-1-deoxy-D-ribulos-1-ylimino)methylamino]-1-(5-phospho-D-ribosyl)imidazole-4-carboxamide in the intracellular. N-(5'-Phospho-D-ribosylformimino)-5-amino-1- (5''-phospho-D-ribosyl)-4-imidazolecarboxamide ketol-isomerase (EC 5.3.1.16), encoded by Cha6605_4149.
- 1-(5-phospho-D-ribosyl)-5-[(5-phospho-D-ribosylamino)methylideneamino]imidazole-4-carboxamide(4-) <=> 1-(5-phosphoribosyl)-5'-AMP + H2O in the intracellular. 1-(5-phospho-D-ribosyl)-AMP 1,6-hydrolase (EC 3.5.4.19), encoded by Cha6605_4179.
- H2O + N-formyl-L-aspartate(2-) <=> formate + L-aspartate(1-) in the intracellular. N-Formyl-L-aspartate amidohydrolase (EC 3.5.1.15, 3.5.1.8), encoded by Cha6605_0349.
- H2O + L-histidinal + NAD(+) <=> 2 H(+) + NADH(2-) + L-histidine zwitterion in the intracellular. L-histidinal:NAD+ oxidoreductase (EC 1.1.1.23), encoded by Cha6605_4040.
- H(+) + NADH(2-) + L-histidinal <=> L-histidinol(1+) + NAD(+) in the intracellular. L-Histidinol:NAD+ oxidoreductase (EC 1.1.1.23), encoded by Cha6605_4040.

Genes: Cha6605_1481, Cha6605_2921, Cha6605_2868, Cha6605_4172, Cha6605_4040, Cha6605_4010, Cha6605_4399, Cha6605_4149, Cha6605_4179, Cha6605_2713, Cha6605_4662, Cha6605_0349